Lactobacillus salivarius strain KLW005 (Tjmoutinho/Lactobacillus): Porphyrin and chlorophyll metabolism
Organism: Ligilactobacillus salivarius
16 reactions and 2 genes.
The model file names no subsystems; reactions are grouped by the subsystem or pathway that their identifiers have in BiGG, VMH, KEGG or MetaCyc, so a group may be only a fragment of its pathway.

1. cobyrinate:L-glutamine amido-ligase (ADP-forming), EC 6.3.5.11
   2 H2O + 2 ATP + 2 L-Glutamine + Cobyrinate ⇌ 2 ADP + 2 Phosphate + 2 L-Glutamate + 2 H+ + Cob(II)yrinate diamide  (cytosol)
   Genes: 1624_.SBML_DOT__peg_._2002

2. L-Glutamate:tRNA(Glu) ligase (AMP-forming), EC 6.1.1.17, 6.1.1.24
   ATP + L-Glutamate + tRNA-Glu → PPi + AMP + H+ + L-Glutamyl-tRNA-Glu  (cytosol)
   Genes: 1624_.SBML_DOT__peg_._891

3. Nicotinate-nucleotide:dimethylbenzimidazole phospho-D-ribosyltransferase, EC 2.4.2.21
   Nicotinate ribonucleotide + Dimethylbenzimidazole → H+ + Niacin + alpha-Ribazole 5'-phosphate  (cytosol)

4. alpha-ribazole 5-phosphate phosphatase, EC 3.1.3.73
   H2O + alpha-Ribazole 5'-phosphate → Phosphate + alpha-Ribazole  (cytosol)

5. Adenosylcobalamin 5'-phosphate synthase, EC 2.7.8.26
   alpha-Ribazole + Adenosylcobinamide-GDP → H+ + GMP + Calomide  (cytosol)

6. Fe(II):oxygen oxidoreductase, EC 1.16.3.1
   2 H2O + 4 fe3 → O2 + 4 H+ + 4 Fe2+  (cytosol)

7. S-Adenosyl-L-methionine:uroporphyrin-III C-methyltransferase, EC 4.99.1.4
   Sirohydrochlorin + Fe2+ → 2 H+ + Siroheme  (cytosol)

8. ATP:cobinamide Cobeta-adenosyltransferase, EC 2.5.1.17
   ATP + H+ + Cobinamide → Triphosphate + Adenosyl cobinamide  (cytosol)

9. Adenosyl cobinamide kinase, EC 2.7.1.156
   ATP + Adenosyl cobinamide → ADP + H+ + Adenosyl cobinamide phosphate  (cytosol)

10. Adenosyl cobinamide phosphate guanyltransferase, EC 2.7.7.62
   GTP + Adenosyl cobinamide phosphate → PPi + H+ + Adenosylcobinamide-GDP  (cytosol)

11. protoheme ferro-lyase (protoporphyrin-forming), EC 4.99.1.1
   Heme + 2 H+ → Protoporphyrin + Fe2+  (cytosol)

12. Protoporphyrinogen-IX:oxygen oxidoreductase, EC 1.3.3.4
   6 H2O + 2 Protoporphyrin → 3 O2 + 2 ProtoporphyrinogenIX  (cytosol)

13. Coproporphyrinogen:oxygen oxidoreductase(decarboxylating), EC 1.3.3.3
   2 H2O + 2 CO2 + ProtoporphyrinogenIX → O2 + 2 H+ + CoproporphyrinogenIII  (cytosol)

14. Uroporphyrinogen-III carboxy-lyase, EC 4.1.1.37
   4 CO2 + CoproporphyrinogenIII → 4 H+ + UroporphyrinogenIII  (cytosol)

15. S-Adenosyl-L-methionine:uroporphyrin-III C-methyltransferase, EC 2.1.1.107
   2 S-Adenosyl-L-methionine + UroporphyrinogenIII → 2 S-Adenosyl-homocysteine + H+ + Precorrin 2  (cytosol)

16. S-Adenosyl-L-methionine:uroporphyrin-III C-methyltransferase, EC 1.3.1.76
   NAD + Precorrin 2 → NADH + 2 H+ + Sirohydrochlorin  (cytosol)